One subsystem of modelKMX_Humantransferin (edkerk/pcSecYeastSpecies), a genome-scale metabolic model of an organism or community that the file does not name: 21470 reactions and 269 genes (part 84 of 97).
The model file names no subsystems; reactions are grouped by the subsystem or pathway that their identifiers have in BiGG, VMH, KEGG or MetaCyc, so a group may be only a fragment of its pathway.

17696. antiport: H+, isocitrate vs succinate [e]<=>[c]
   succinate [cytoplasm] + H+ [extracellular] + isocitrate [extracellular] -> H+ [cytoplasm] + isocitrate [cytoplasm] + succinate [extracellular]
   Genes: KLMA_70354

17697. antiport: H+, isocitrate vs succinate [e]<=>[c]
   H+ [cytoplasm] + isocitrate [cytoplasm] + succinate [extracellular] -> succinate [cytoplasm] + H+ [extracellular] + isocitrate [extracellular]
   Genes: KLMA_60531

17698. antiport: H+, isocitrate vs succinate [e]<=>[c]
   succinate [cytoplasm] + H+ [extracellular] + isocitrate [extracellular] -> H+ [cytoplasm] + isocitrate [cytoplasm] + succinate [extracellular]
   Genes: KLMA_60531

17699. antiport: H+, isocitrate vs succinate [e]<=>[c]
   H+ [cytoplasm] + isocitrate [cytoplasm] + succinate [extracellular] -> succinate [cytoplasm] + H+ [extracellular] + isocitrate [extracellular]
   Genes: KLMA_80106

17700. antiport: H+, isocitrate vs succinate [e]<=>[c]
   succinate [cytoplasm] + H+ [extracellular] + isocitrate [extracellular] -> H+ [cytoplasm] + isocitrate [cytoplasm] + succinate [extracellular]
   Genes: KLMA_80106

17701. antiport: H+, isocitrate vs succinate [e]<=>[c]
   H+ [cytoplasm] + isocitrate [cytoplasm] + succinate [extracellular] -> succinate [cytoplasm] + H+ [extracellular] + isocitrate [extracellular]
   Genes: KLMA_60041

17702. antiport: H+, isocitrate vs succinate [e]<=>[c]
   succinate [cytoplasm] + H+ [extracellular] + isocitrate [extracellular] -> H+ [cytoplasm] + isocitrate [cytoplasm] + succinate [extracellular]
   Genes: KLMA_60041

17703. antiport: H+, isocitrate vs succinate [e]<=>[c]
   H+ [cytoplasm] + isocitrate [cytoplasm] + succinate [extracellular] -> succinate [cytoplasm] + H+ [extracellular] + isocitrate [extracellular]
   Genes: KLMA_30093

17704. antiport: H+, isocitrate vs succinate [e]<=>[c]
   succinate [cytoplasm] + H+ [extracellular] + isocitrate [extracellular] -> H+ [cytoplasm] + isocitrate [cytoplasm] + succinate [extracellular]
   Genes: KLMA_30093

17705. antiport: H+, isocitrate vs succinate [e]<=>[c]
   H+ [cytoplasm] + isocitrate [cytoplasm] + succinate [extracellular] -> succinate [cytoplasm] + H+ [extracellular] + isocitrate [extracellular]
   Genes: KLMA_20795

17706. antiport: H+, isocitrate vs succinate [e]<=>[c]
   succinate [cytoplasm] + H+ [extracellular] + isocitrate [extracellular] -> H+ [cytoplasm] + isocitrate [cytoplasm] + succinate [extracellular]
   Genes: KLMA_20795

17707. antiport: H+, isocitrate vs succinate [e]<=>[c]
   H+ [cytoplasm] + isocitrate [cytoplasm] + succinate [extracellular] -> succinate [cytoplasm] + H+ [extracellular] + isocitrate [extracellular]
   Genes: KLMA_20485

17708. antiport: H+, isocitrate vs succinate [e]<=>[c]
   succinate [cytoplasm] + H+ [extracellular] + isocitrate [extracellular] -> H+ [cytoplasm] + isocitrate [cytoplasm] + succinate [extracellular]
   Genes: KLMA_20485

17709. antiport: H+, isocitrate vs succinate [e]<=>[c]
   H+ [cytoplasm] + isocitrate [cytoplasm] + succinate [extracellular] -> succinate [cytoplasm] + H+ [extracellular] + isocitrate [extracellular]
   Genes: KLMA_20592

17710. antiport: H+, isocitrate vs succinate [e]<=>[c]
   succinate [cytoplasm] + H+ [extracellular] + isocitrate [extracellular] -> H+ [cytoplasm] + isocitrate [cytoplasm] + succinate [extracellular]
   Genes: KLMA_20592

17711. antiport: H+, isocitrate vs succinate [e]<=>[c]
   H+ [cytoplasm] + isocitrate [cytoplasm] + succinate [extracellular] -> succinate [cytoplasm] + H+ [extracellular] + isocitrate [extracellular]
   Genes: KLMA_50433

17712. antiport: H+, isocitrate vs succinate [e]<=>[c]
   succinate [cytoplasm] + H+ [extracellular] + isocitrate [extracellular] -> H+ [cytoplasm] + isocitrate [cytoplasm] + succinate [extracellular]
   Genes: KLMA_50433

17713. diffusion: isocitrate [e]<=>[c]
   isocitrate [cytoplasm] -> isocitrate [extracellular]
   Genes: KLMA_20691

17714. diffusion: isocitrate [e]<=>[c]
   isocitrate [extracellular] -> isocitrate [cytoplasm]
   Genes: KLMA_20691

17715. diffusion: isocitrate [e]<=>[c]
   isocitrate [cytoplasm] -> isocitrate [extracellular]
   Genes: KLMA_60040

17716. diffusion: isocitrate [e]<=>[c]
   isocitrate [extracellular] -> isocitrate [cytoplasm]
   Genes: KLMA_60040

17717. diffusion: isocitrate [e]<=>[c]
   isocitrate [cytoplasm] -> isocitrate [extracellular]
   Genes: KLMA_20459

17718. diffusion: isocitrate [e]<=>[c]
   isocitrate [extracellular] -> isocitrate [cytoplasm]
   Genes: KLMA_20459

17719. diffusion: isocitrate [e]<=>[c]
   isocitrate [cytoplasm] -> isocitrate [extracellular]
   Genes: KLMA_80367

17720. diffusion: isocitrate [e]<=>[c]
   isocitrate [extracellular] -> isocitrate [cytoplasm]
   Genes: KLMA_80367

17721. diffusion: isocitrate [e]<=>[c]
   isocitrate [cytoplasm] -> isocitrate [extracellular]
   Genes: KLMA_50592

17722. diffusion: isocitrate [e]<=>[c]
   isocitrate [extracellular] -> isocitrate [cytoplasm]
   Genes: KLMA_50592

17723. diffusion: isocitrate [e]<=>[c]
   isocitrate [cytoplasm] -> isocitrate [extracellular]
   Genes: KLMA_10712

17724. diffusion: isocitrate [e]<=>[c]
   isocitrate [extracellular] -> isocitrate [cytoplasm]
   Genes: KLMA_10712

17725. diffusion: isocitrate [e]<=>[c]
   isocitrate [cytoplasm] -> isocitrate [extracellular]
   Genes: KLMA_50274

17726. diffusion: isocitrate [e]<=>[c]
   isocitrate [extracellular] -> isocitrate [cytoplasm]
   Genes: KLMA_50274

17727. diffusion: isocitrate [m]<=>[c]
   isocitrate [cytoplasm] -> isocitrate [mitochondrion]
   Genes: KLMA_60040

17728. diffusion: isocitrate [m]<=>[c]
   isocitrate [mitochondrion] -> isocitrate [cytoplasm]
   Genes: KLMA_60040

17729. diffusion: isocitrate [m]=>[c]
   isocitrate [mitochondrion] -> isocitrate [cytoplasm]
   Genes: KLMA_30208

17730. antiport: phosphate vs succinate [m]<=>[c]
   phosphate [cytoplasm] + succinate [extracellular] -> succinate [cytoplasm] + phosphate [extracellular]
   Genes: KLMA_60531

17731. antiport: phosphate vs succinate [m]<=>[c]
   phosphate [mitochondrion] + succinate [cytoplasm] -> phosphate [cytoplasm] + succinate [mitochondrion]
   Genes: KLMA_60531

17732. antiport: phosphate vs succinate [m]<=>[c]
   phosphate [cytoplasm] + succinate [mitochondrion] -> phosphate [mitochondrion] + succinate [cytoplasm]
   Genes: KLMA_60531

17733. antiport: phosphate vs succinate [m]<=>[c]
   phosphate [mitochondrion] + succinate [cytoplasm] -> phosphate [cytoplasm] + succinate [mitochondrion]
   Genes: KLMA_30093

17734. antiport: phosphate vs succinate [m]<=>[c]
   phosphate [cytoplasm] + succinate [mitochondrion] -> phosphate [mitochondrion] + succinate [cytoplasm]
   Genes: KLMA_30093

17735. antiport: phosphate vs succinate [m]<=>[c]
   phosphate [mitochondrion] + succinate [cytoplasm] -> phosphate [cytoplasm] + succinate [mitochondrion]
   Genes: KLMA_20795

17736. antiport: phosphate vs succinate [m]<=>[c]
   phosphate [cytoplasm] + succinate [mitochondrion] -> phosphate [mitochondrion] + succinate [cytoplasm]
   Genes: KLMA_20795

17737. antiport: phosphate vs succinate [m]<=>[c]
   phosphate [mitochondrion] + succinate [cytoplasm] -> phosphate [cytoplasm] + succinate [mitochondrion]
   Genes: KLMA_20485

17738. antiport: phosphate vs succinate [m]<=>[c]
   phosphate [cytoplasm] + succinate [mitochondrion] -> phosphate [mitochondrion] + succinate [cytoplasm]
   Genes: KLMA_20485

17739. antiport: phosphate vs succinate [m]<=>[c]
   phosphate [mitochondrion] + succinate [cytoplasm] -> phosphate [cytoplasm] + succinate [mitochondrion]
   Genes: KLMA_50433

17740. antiport: phosphate vs succinate [m]<=>[c]
   phosphate [cytoplasm] + succinate [mitochondrion] -> phosphate [mitochondrion] + succinate [cytoplasm]
   Genes: KLMA_50433

17741. antiport: phosphate vs succinate [m]<=>[c]
   succinate [cytoplasm] + phosphate [extracellular] -> phosphate [cytoplasm] + succinate [extracellular]
   Genes: KLMA_60531

17742. antiport: phosphate vs succinate [m]<=>[c]
   phosphate [cytoplasm] + succinate [extracellular] -> succinate [cytoplasm] + phosphate [extracellular]
   Genes: KLMA_30093

17743. antiport: phosphate vs succinate [m]<=>[c]
   succinate [cytoplasm] + phosphate [extracellular] -> phosphate [cytoplasm] + succinate [extracellular]
   Genes: KLMA_30093

17744. antiport: phosphate vs succinate [m]<=>[c]
   phosphate [cytoplasm] + succinate [extracellular] -> succinate [cytoplasm] + phosphate [extracellular]
   Genes: KLMA_20795

17745. antiport: phosphate vs succinate [m]<=>[c]
   succinate [cytoplasm] + phosphate [extracellular] -> phosphate [cytoplasm] + succinate [extracellular]
   Genes: KLMA_20795

17746. antiport: phosphate vs succinate [m]<=>[c]
   phosphate [cytoplasm] + succinate [extracellular] -> succinate [cytoplasm] + phosphate [extracellular]
   Genes: KLMA_20485

17747. antiport: phosphate vs succinate [m]<=>[c]
   succinate [cytoplasm] + phosphate [extracellular] -> phosphate [cytoplasm] + succinate [extracellular]
   Genes: KLMA_20485

17748. antiport: phosphate vs succinate [m]<=>[c]
   phosphate [cytoplasm] + succinate [extracellular] -> succinate [cytoplasm] + phosphate [extracellular]
   Genes: KLMA_50433

17749. antiport: phosphate vs succinate [m]<=>[c]
   succinate [cytoplasm] + phosphate [extracellular] -> phosphate [cytoplasm] + succinate [extracellular]
   Genes: KLMA_50433

17750. antiport: phosphate vs phosphoenolpyruvate [e]<=>[c]
   phosphate [cytoplasm] + phosphoenolpyruvate [extracellular] -> phosphoenolpyruvate [cytoplasm] + phosphate [extracellular]
   Genes: KLMA_50267

17751. antiport: phosphate vs phosphoenolpyruvate [e]<=>[c]
   phosphoenolpyruvate [cytoplasm] + phosphate [extracellular] -> phosphate [cytoplasm] + phosphoenolpyruvate [extracellular]
   Genes: KLMA_50267

17752. antiport: phosphate vs phosphoenolpyruvate [e]<=>[c]
   phosphate [cytoplasm] + phosphoenolpyruvate [extracellular] -> phosphoenolpyruvate [cytoplasm] + phosphate [extracellular]
   Genes: KLMA_20323

17753. antiport: phosphate vs phosphoenolpyruvate [e]<=>[c]
   phosphoenolpyruvate [cytoplasm] + phosphate [extracellular] -> phosphate [cytoplasm] + phosphoenolpyruvate [extracellular]
   Genes: KLMA_20323

17754. diffusion: phosphoenolpyruvate [e]<=>[c]
   phosphoenolpyruvate [extracellular] -> phosphoenolpyruvate [cytoplasm]
   Genes: KLMA_20691

17755. diffusion: phosphoenolpyruvate [e]<=>[c]
   phosphoenolpyruvate [cytoplasm] -> phosphoenolpyruvate [extracellular]
   Genes: KLMA_20691

17756. diffusion: phosphoenolpyruvate [e]<=>[c]
   phosphoenolpyruvate [extracellular] -> phosphoenolpyruvate [cytoplasm]
   Genes: KLMA_60040

17757. diffusion: phosphoenolpyruvate [e]<=>[c]
   phosphoenolpyruvate [cytoplasm] -> phosphoenolpyruvate [extracellular]
   Genes: KLMA_60040

17758. diffusion: phosphoenolpyruvate [e]<=>[c]
   phosphoenolpyruvate [extracellular] -> phosphoenolpyruvate [cytoplasm]
   Genes: KLMA_20423

17759. diffusion: phosphoenolpyruvate [e]<=>[c]
   phosphoenolpyruvate [cytoplasm] -> phosphoenolpyruvate [extracellular]
   Genes: KLMA_20423

17760. diffusion: phosphoenolpyruvate [e]<=>[c]
   phosphoenolpyruvate [extracellular] -> phosphoenolpyruvate [cytoplasm]
   Genes: KLMA_20459

17761. diffusion: phosphoenolpyruvate [e]<=>[c]
   phosphoenolpyruvate [cytoplasm] -> phosphoenolpyruvate [extracellular]
   Genes: KLMA_20459

17762. diffusion: phosphoenolpyruvate [e]<=>[c]
   phosphoenolpyruvate [extracellular] -> phosphoenolpyruvate [cytoplasm]
   Genes: KLMA_80367

17763. diffusion: phosphoenolpyruvate [e]<=>[c]
   phosphoenolpyruvate [cytoplasm] -> phosphoenolpyruvate [extracellular]
   Genes: KLMA_80367

17764. diffusion: phosphoenolpyruvate [e]<=>[c]
   phosphoenolpyruvate [extracellular] -> phosphoenolpyruvate [cytoplasm]
   Genes: KLMA_50592

17765. diffusion: phosphoenolpyruvate [e]<=>[c]
   phosphoenolpyruvate [cytoplasm] -> phosphoenolpyruvate [extracellular]
   Genes: KLMA_50592

17766. diffusion: phosphoenolpyruvate [e]<=>[c]
   phosphoenolpyruvate [extracellular] -> phosphoenolpyruvate [cytoplasm]
   Genes: KLMA_10712

17767. diffusion: phosphoenolpyruvate [e]<=>[c]
   phosphoenolpyruvate [cytoplasm] -> phosphoenolpyruvate [extracellular]
   Genes: KLMA_10712

17768. diffusion: phosphoenolpyruvate [e]<=>[c]
   phosphoenolpyruvate [extracellular] -> phosphoenolpyruvate [cytoplasm]
   Genes: KLMA_50274

17769. diffusion: phosphoenolpyruvate [e]<=>[c]
   phosphoenolpyruvate [cytoplasm] -> phosphoenolpyruvate [extracellular]
   Genes: KLMA_50274

17770. active diffusion: thiamine [c]=>[e]
   ATP [cytoplasm] + H2O [cytoplasm] + thiamine [cytoplasm] -> H+ [cytoplasm] + ADP [cytoplasm] + phosphate [cytoplasm] + thiamine [extracellular]
   Genes: KLMA_10678

17771. symport: H+, thiamine [e]<=>[c]
   H+ [extracellular] + thiamine [extracellular] -> H+ [cytoplasm] + thiamine [cytoplasm]
   Genes: KLMA_70384

17772. active diffusion: thiamine [c]=>[e]
   ATP [cytoplasm] + H2O [cytoplasm] + thiamine [cytoplasm] -> H+ [cytoplasm] + ADP [cytoplasm] + phosphate [cytoplasm] + thiamine [extracellular]
   Genes: KLMA_40176

17773. symport: H+, thiamine [e]<=>[c]
   H+ [extracellular] + thiamine [extracellular] -> H+ [cytoplasm] + thiamine [cytoplasm]
   Genes: KLMA_80006

17774. active diffusion: thiamine [c]=>[e]
   ATP [cytoplasm] + H2O [cytoplasm] + thiamine [cytoplasm] -> H+ [cytoplasm] + ADP [cytoplasm] + phosphate [cytoplasm] + thiamine [extracellular]
   Genes: KLMA_10655

17775. symport: H+, thiamine [e]<=>[c]
   H+ [extracellular] + thiamine [extracellular] -> H+ [cytoplasm] + thiamine [cytoplasm]
   Genes: KLMA_80007

17776. active diffusion: thiamine [c]=>[e]
   ATP [cytoplasm] + H2O [cytoplasm] + thiamine [cytoplasm] -> H+ [cytoplasm] + ADP [cytoplasm] + phosphate [cytoplasm] + thiamine [extracellular]
   Genes: KLMA_10089

17777. symport: H+, thiamine [e]<=>[c]
   H+ [extracellular] + thiamine [extracellular] -> H+ [cytoplasm] + thiamine [cytoplasm]
   Genes: KLMA_10005

17778. active diffusion: thiamine [c]=>[e]
   ATP [cytoplasm] + H2O [cytoplasm] + thiamine [cytoplasm] -> H+ [cytoplasm] + ADP [cytoplasm] + phosphate [cytoplasm] + thiamine [extracellular]
   Genes: KLMA_80021

17779. symport: H+, thiamine [e]<=>[c]
   H+ [extracellular] + thiamine [extracellular] -> H+ [cytoplasm] + thiamine [cytoplasm]
   Genes: KLMA_20833

17780. active diffusion: thiamine [c]=>[e]
   ATP [cytoplasm] + H2O [cytoplasm] + thiamine [cytoplasm] -> H+ [cytoplasm] + ADP [cytoplasm] + phosphate [cytoplasm] + thiamine [extracellular]
   Genes: KLMA_40244

17781. symport: H+, thiamine [e]<=>[c]
   H+ [extracellular] + thiamine [extracellular] -> H+ [cytoplasm] + thiamine [cytoplasm]
   Genes: KLMA_50637

17782. active diffusion: thiamine [c]=>[e]
   ATP [cytoplasm] + H2O [cytoplasm] + thiamine [cytoplasm] -> H+ [cytoplasm] + ADP [cytoplasm] + phosphate [cytoplasm] + thiamine [extracellular]
   Genes: KLMA_40245

17783. symport: H+, thiamine [e]<=>[c]
   H+ [extracellular] + thiamine [extracellular] -> H+ [cytoplasm] + thiamine [cytoplasm]
   Genes: KLMA_70083

17784. active diffusion: thiamine [c]=>[e]
   ATP [cytoplasm] + H2O [cytoplasm] + thiamine [cytoplasm] -> H+ [cytoplasm] + ADP [cytoplasm] + phosphate [cytoplasm] + thiamine [extracellular]
   Genes: KLMA_10653

17785. symport: H+, thiamine [e]<=>[c]
   H+ [extracellular] + thiamine [extracellular] -> H+ [cytoplasm] + thiamine [cytoplasm]
   Genes: KLMA_10654

17786. active diffusion: thiamine [c]=>[e]
   ATP [cytoplasm] + H2O [cytoplasm] + thiamine [cytoplasm] -> H+ [cytoplasm] + ADP [cytoplasm] + phosphate [cytoplasm] + thiamine [extracellular]
   Genes: KLMA_30034

17787. symport: H+, thiamine [e]<=>[c]
   H+ [extracellular] + thiamine [extracellular] -> H+ [cytoplasm] + thiamine [cytoplasm]
   Genes: KLMA_30509

17788. active diffusion: thiamine [c]=>[e]
   ATP [cytoplasm] + H2O [cytoplasm] + thiamine [cytoplasm] -> H+ [cytoplasm] + ADP [cytoplasm] + phosphate [cytoplasm] + thiamine [extracellular]
   Genes: KLMA_80415

17789. symport: H+, thiamine [e]<=>[c]
   H+ [extracellular] + thiamine [extracellular] -> H+ [cytoplasm] + thiamine [cytoplasm]
   Genes: KLMA_20221

17790. symport: H+, thiamine [e]<=>[c]
   H+ [cytoplasm] + thiamine [cytoplasm] -> H+ [extracellular] + thiamine [extracellular]
   Genes: KLMA_70384

17791. symport: H+, thiamine [e]<=>[c]
   H+ [extracellular] + thiamine [extracellular] -> H+ [cytoplasm] + thiamine [cytoplasm]
   Genes: KLMA_50049

17792. symport: H+, thiamine [e]<=>[c]
   H+ [cytoplasm] + thiamine [cytoplasm] -> H+ [extracellular] + thiamine [extracellular]
   Genes: KLMA_80006

17793. symport: H+, thiamine [e]<=>[c]
   H+ [extracellular] + thiamine [extracellular] -> H+ [cytoplasm] + thiamine [cytoplasm]
   Genes: KLMA_80015

17794. symport: H+, thiamine [e]<=>[c]
   H+ [cytoplasm] + thiamine [cytoplasm] -> H+ [extracellular] + thiamine [extracellular]
   Genes: KLMA_80007

17795. antiport: H+ vs thiamine [e]<=>[c]
   H+ [cytoplasm] + thiamine [extracellular] -> H+ [extracellular] + thiamine [cytoplasm]
   Genes: KLMA_40096

17796. symport: H+, thiamine [e]<=>[c]
   H+ [cytoplasm] + thiamine [cytoplasm] -> H+ [extracellular] + thiamine [extracellular]
   Genes: KLMA_10005

17797. antiport: H+ vs thiamine [e]<=>[c]
   H+ [cytoplasm] + thiamine [extracellular] -> H+ [extracellular] + thiamine [cytoplasm]
   Genes: KLMA_20544

17798. symport: H+, thiamine [e]<=>[c]
   H+ [cytoplasm] + thiamine [cytoplasm] -> H+ [extracellular] + thiamine [extracellular]
   Genes: KLMA_20833

17799. antiport: H+ vs thiamine [e]<=>[c]
   H+ [cytoplasm] + thiamine [extracellular] -> H+ [extracellular] + thiamine [cytoplasm]
   Genes: KLMA_20151

17800. symport: H+, thiamine [e]<=>[c]
   H+ [cytoplasm] + thiamine [cytoplasm] -> H+ [extracellular] + thiamine [extracellular]
   Genes: KLMA_50637

17801. antiport: H+ vs thiamine [e]<=>[c]
   H+ [cytoplasm] + thiamine [extracellular] -> H+ [extracellular] + thiamine [cytoplasm]
   Genes: KLMA_40084

17802. symport: H+, thiamine [e]<=>[c]
   H+ [cytoplasm] + thiamine [cytoplasm] -> H+ [extracellular] + thiamine [extracellular]
   Genes: KLMA_70083

17803. antiport: H+ vs thiamine [e]<=>[c]
   H+ [cytoplasm] + thiamine [extracellular] -> H+ [extracellular] + thiamine [cytoplasm]
   Genes: KLMA_50139

17804. symport: H+, thiamine [e]<=>[c]
   H+ [cytoplasm] + thiamine [cytoplasm] -> H+ [extracellular] + thiamine [extracellular]
   Genes: KLMA_10654

17805. antiport: H+ vs thiamine [e]<=>[c]
   H+ [cytoplasm] + thiamine [extracellular] -> H+ [extracellular] + thiamine [cytoplasm]
   Genes: KLMA_10519

17806. symport: H+, thiamine [e]<=>[c]
   H+ [cytoplasm] + thiamine [cytoplasm] -> H+ [extracellular] + thiamine [extracellular]
   Genes: KLMA_30509

17807. antiport: H+ vs thiamine [e]<=>[c]
   H+ [cytoplasm] + thiamine [extracellular] -> H+ [extracellular] + thiamine [cytoplasm]
   Genes: KLMA_10008

17808. symport: H+, thiamine [e]<=>[c]
   H+ [cytoplasm] + thiamine [cytoplasm] -> H+ [extracellular] + thiamine [extracellular]
   Genes: KLMA_20221

17809. antiport: H+ vs thiamine [e]<=>[c]
   H+ [cytoplasm] + thiamine [extracellular] -> H+ [extracellular] + thiamine [cytoplasm]
   Genes: KLMA_10010

17810. symport: H+, thiamine [e]<=>[c]
   H+ [cytoplasm] + thiamine [cytoplasm] -> H+ [extracellular] + thiamine [extracellular]
   Genes: KLMA_50049

17811. antiport: H+ vs thiamine [e]<=>[c]
   H+ [cytoplasm] + thiamine [extracellular] -> H+ [extracellular] + thiamine [cytoplasm]
   Genes: KLMA_40087

17812. symport: H+, thiamine [e]<=>[c]
   H+ [cytoplasm] + thiamine [cytoplasm] -> H+ [extracellular] + thiamine [extracellular]
   Genes: KLMA_80015

17813. antiport: H+ vs thiamine [e]<=>[c]
   H+ [cytoplasm] + thiamine [extracellular] -> H+ [extracellular] + thiamine [cytoplasm]
   Genes: KLMA_40627

17814. antiport: H+ vs thiamine [e]<=>[c]
   H+ [extracellular] + thiamine [cytoplasm] -> H+ [cytoplasm] + thiamine [extracellular]
   Genes: KLMA_40096

17815. antiport: H+ vs thiamine [e]<=>[c]
   H+ [cytoplasm] + thiamine [extracellular] -> H+ [extracellular] + thiamine [cytoplasm]
   Genes: KLMA_80071

17816. antiport: H+ vs thiamine [e]<=>[c]
   H+ [extracellular] + thiamine [cytoplasm] -> H+ [cytoplasm] + thiamine [extracellular]
   Genes: KLMA_20544

17817. antiport: H+ vs thiamine [e]<=>[c]
   H+ [cytoplasm] + thiamine [extracellular] -> H+ [extracellular] + thiamine [cytoplasm]
   Genes: KLMA_50327

17818. antiport: H+ vs thiamine [e]<=>[c]
   H+ [extracellular] + thiamine [cytoplasm] -> H+ [cytoplasm] + thiamine [extracellular]
   Genes: KLMA_20151

17819. antiport: H+ vs thiamine [e]<=>[c]
   H+ [cytoplasm] + thiamine [extracellular] -> H+ [extracellular] + thiamine [cytoplasm]
   Genes: KLMA_50233

17820. antiport: H+ vs thiamine [e]<=>[c]
   H+ [extracellular] + thiamine [cytoplasm] -> H+ [cytoplasm] + thiamine [extracellular]
   Genes: KLMA_40084

17821. antiport: H+ vs thiamine [e]<=>[c]
   H+ [cytoplasm] + thiamine [extracellular] -> H+ [extracellular] + thiamine [cytoplasm]
   Genes: KLMA_30276

17822. antiport: H+ vs thiamine [e]<=>[c]
   H+ [extracellular] + thiamine [cytoplasm] -> H+ [cytoplasm] + thiamine [extracellular]
   Genes: KLMA_50139

17823. antiport: H+ vs thiamine [e]<=>[c]
   H+ [extracellular] + thiamine [cytoplasm] -> H+ [cytoplasm] + thiamine [extracellular]
   Genes: KLMA_10519

17824. antiport: H+ vs thiamine [e]<=>[c]
   H+ [extracellular] + thiamine [cytoplasm] -> H+ [cytoplasm] + thiamine [extracellular]
   Genes: KLMA_10008

17825. antiport: H+ vs thiamine [e]<=>[c]
   H+ [extracellular] + thiamine [cytoplasm] -> H+ [cytoplasm] + thiamine [extracellular]
   Genes: KLMA_10010

17826. antiport: H+ vs thiamine [e]<=>[c]
   H+ [extracellular] + thiamine [cytoplasm] -> H+ [cytoplasm] + thiamine [extracellular]
   Genes: KLMA_40087

17827. antiport: H+ vs thiamine [e]<=>[c]
   H+ [extracellular] + thiamine [cytoplasm] -> H+ [cytoplasm] + thiamine [extracellular]
   Genes: KLMA_40627

17828. antiport: H+ vs thiamine [e]<=>[c]
   H+ [extracellular] + thiamine [cytoplasm] -> H+ [cytoplasm] + thiamine [extracellular]
   Genes: KLMA_80071

17829. antiport: H+ vs thiamine [e]<=>[c]
   H+ [extracellular] + thiamine [cytoplasm] -> H+ [cytoplasm] + thiamine [extracellular]
   Genes: KLMA_50327

17830. antiport: H+ vs thiamine [e]<=>[c]
   H+ [extracellular] + thiamine [cytoplasm] -> H+ [cytoplasm] + thiamine [extracellular]
   Genes: KLMA_50233

17831. antiport: H+ vs thiamine [e]<=>[c]
   H+ [extracellular] + thiamine [cytoplasm] -> H+ [cytoplasm] + thiamine [extracellular]
   Genes: KLMA_30276

17832. active diffusion: TRX1 [c]=>[m]
   H2O [mitochondrion] + ATP [mitochondrion] + TRX1 [cytoplasm] -> H+ [mitochondrion] + ADP [mitochondrion] + phosphate [mitochondrion] + TRX1 [mitochondrion]
   Genes: KLMA_10257

17833. active diffusion: TRX1 [m]=>[c]
   H2O [mitochondrion] + ATP [mitochondrion] + TRX1 [mitochondrion] -> H+ [mitochondrion] + ADP [mitochondrion] + phosphate [mitochondrion] + TRX1 [cytoplasm]
   Genes: KLMA_30456

17834. active diffusion: TRX1 [c]=>[m]
   H2O [mitochondrion] + ATP [mitochondrion] + TRX1 [cytoplasm] -> H+ [mitochondrion] + ADP [mitochondrion] + phosphate [mitochondrion] + TRX1 [mitochondrion]
   Genes: KLMA_70251

17835. active diffusion: TRX1 [m]=>[c]
   H2O [mitochondrion] + ATP [mitochondrion] + TRX1 [mitochondrion] -> H+ [mitochondrion] + ADP [mitochondrion] + phosphate [mitochondrion] + TRX1 [cytoplasm]
   Genes: KLMA_20093

17836. active diffusion: TRX1 [c]=>[m]
   H2O [mitochondrion] + ATP [mitochondrion] + TRX1 [cytoplasm] -> H+ [mitochondrion] + ADP [mitochondrion] + phosphate [mitochondrion] + TRX1 [mitochondrion]
   Genes: KLMA_40573

17837. active diffusion: TRX1 [m]=>[c]
   H2O [mitochondrion] + ATP [mitochondrion] + TRX1 [mitochondrion] -> H+ [mitochondrion] + ADP [mitochondrion] + phosphate [mitochondrion] + TRX1 [cytoplasm]
   Genes: KLMA_50087

17838. diffusion: TRX1 [c]=>[m]
   TRX1 [cytoplasm] -> TRX1 [mitochondrion]
   Genes: KLMA_60104

17839. active diffusion: TRX1 [m]=>[c]
   H2O [mitochondrion] + ATP [mitochondrion] + TRX1 [mitochondrion] -> H+ [mitochondrion] + ADP [mitochondrion] + phosphate [mitochondrion] + TRX1 [cytoplasm]
   Genes: KLMA_10353

17840. diffusion: TRX1 [m]<=>[c]
   TRX1 [cytoplasm] -> TRX1 [mitochondrion]
   Genes: KLMA_50482

17841. active diffusion: TRX1 [m]=>[c]
   H2O [mitochondrion] + ATP [mitochondrion] + TRX1 [mitochondrion] -> H+ [mitochondrion] + ADP [mitochondrion] + phosphate [mitochondrion] + TRX1 [cytoplasm]
   Genes: KLMA_60294

17842. active diffusion: TRX1 [m]=>[c]
   H2O [mitochondrion] + ATP [mitochondrion] + TRX1 [mitochondrion] -> H+ [mitochondrion] + ADP [mitochondrion] + phosphate [mitochondrion] + TRX1 [cytoplasm]
   Genes: KLMA_50195

17843. active diffusion: TRX1 [m]=>[c]
   H2O [mitochondrion] + ATP [mitochondrion] + TRX1 [mitochondrion] -> H+ [mitochondrion] + ADP [mitochondrion] + phosphate [mitochondrion] + TRX1 [cytoplasm]
   Genes: KLMA_20731

17844. active diffusion: TRX1 [m]=>[c]
   H2O [mitochondrion] + ATP [mitochondrion] + TRX1 [mitochondrion] -> H+ [mitochondrion] + ADP [mitochondrion] + phosphate [mitochondrion] + TRX1 [cytoplasm]
   Genes: KLMA_70202

17845. active diffusion: TRX1 [m]=>[c]
   H2O [mitochondrion] + ATP [mitochondrion] + TRX1 [mitochondrion] -> H+ [mitochondrion] + ADP [mitochondrion] + phosphate [mitochondrion] + TRX1 [cytoplasm]
   Genes: KLMA_40309

17846. active diffusion: TRX1 [m]=>[c]
   H2O [mitochondrion] + ATP [mitochondrion] + TRX1 [mitochondrion] -> H+ [mitochondrion] + ADP [mitochondrion] + phosphate [mitochondrion] + TRX1 [cytoplasm]
   Genes: KLMA_40459

17847. active diffusion: TRX1 [m]=>[c]
   H2O [mitochondrion] + ATP [mitochondrion] + TRX1 [mitochondrion] -> H+ [mitochondrion] + ADP [mitochondrion] + phosphate [mitochondrion] + TRX1 [cytoplasm]
   Genes: KLMA_40511

17848. active diffusion: TRX1 [m]=>[c]
   H2O [mitochondrion] + ATP [mitochondrion] + TRX1 [mitochondrion] -> H+ [mitochondrion] + ADP [mitochondrion] + phosphate [mitochondrion] + TRX1 [cytoplasm]
   Genes: KLMA_60198

17849. active diffusion: TRX1 [m]=>[c]
   H2O [mitochondrion] + ATP [mitochondrion] + TRX1 [mitochondrion] -> H+ [mitochondrion] + ADP [mitochondrion] + phosphate [mitochondrion] + TRX1 [cytoplasm]
   Genes: KLMA_70295

17850. active diffusion: TRX1 [m]=>[c]
   H2O [mitochondrion] + ATP [mitochondrion] + TRX1 [mitochondrion] -> H+ [mitochondrion] + ADP [mitochondrion] + phosphate [mitochondrion] + TRX1 [cytoplasm]
   Genes: KLMA_20626

17851. active diffusion: TRX1 [m]=>[c]
   H2O [mitochondrion] + ATP [mitochondrion] + TRX1 [mitochondrion] -> H+ [mitochondrion] + ADP [mitochondrion] + phosphate [mitochondrion] + TRX1 [cytoplasm]
   Genes: KLMA_80337

17852. active diffusion: TRX1 [m]=>[c]
   H2O [mitochondrion] + ATP [mitochondrion] + TRX1 [mitochondrion] -> H+ [mitochondrion] + ADP [mitochondrion] + phosphate [mitochondrion] + TRX1 [cytoplasm]
   Genes: KLMA_50550

17853. active diffusion: TRX1 [m]=>[c]
   H2O [mitochondrion] + ATP [mitochondrion] + TRX1 [mitochondrion] -> H+ [mitochondrion] + ADP [mitochondrion] + phosphate [mitochondrion] + TRX1 [cytoplasm]
   Genes: KLMA_20424

17854. active diffusion: TRX1 [m]=>[c]
   H2O [mitochondrion] + ATP [mitochondrion] + TRX1 [mitochondrion] -> H+ [mitochondrion] + ADP [mitochondrion] + phosphate [mitochondrion] + TRX1 [cytoplasm]
   Genes: KLMA_10811

17855. diffusion: TRX1 [m]<=>[c]
   TRX1 [mitochondrion] -> TRX1 [cytoplasm]
   Genes: KLMA_50482

17856. diffusion: TRX1 [m]=>[c]
   TRX1 [mitochondrion] -> TRX1 [cytoplasm]
   Genes: KLMA_20433

17857. active diffusion: TRX1 disulphide [c]=>[m]
   H2O [mitochondrion] + ATP [mitochondrion] + TRX1 disulphide [cytoplasm] -> H+ [mitochondrion] + ADP [mitochondrion] + phosphate [mitochondrion] + TRX1 disulphide [mitochondrion]
   Genes: KLMA_10257

17858. active diffusion: TRX1 disulphide [m]=>[c]
   H2O [mitochondrion] + ATP [mitochondrion] + TRX1 disulphide [mitochondrion] -> H+ [mitochondrion] + ADP [mitochondrion] + phosphate [mitochondrion] + TRX1 disulphide [cytoplasm]
   Genes: KLMA_80322

17859. active diffusion: TRX1 disulphide [c]=>[m]
   H2O [mitochondrion] + ATP [mitochondrion] + TRX1 disulphide [cytoplasm] -> H+ [mitochondrion] + ADP [mitochondrion] + phosphate [mitochondrion] + TRX1 disulphide [mitochondrion]
   Genes: KLMA_70251

17860. active diffusion: TRX1 disulphide [m]=>[c]
   H2O [mitochondrion] + ATP [mitochondrion] + TRX1 disulphide [mitochondrion] -> H+ [mitochondrion] + ADP [mitochondrion] + phosphate [mitochondrion] + TRX1 disulphide [cytoplasm]
   Genes: KLMA_10811

17861. active diffusion: TRX1 disulphide [c]=>[m]
   H2O [mitochondrion] + ATP [mitochondrion] + TRX1 disulphide [cytoplasm] -> H+ [mitochondrion] + ADP [mitochondrion] + phosphate [mitochondrion] + TRX1 disulphide [mitochondrion]
   Genes: KLMA_40573

17862. active diffusion: TRX1 disulphide [m]=>[c]
   H2O [mitochondrion] + ATP [mitochondrion] + TRX1 disulphide [mitochondrion] -> H+ [mitochondrion] + ADP [mitochondrion] + phosphate [mitochondrion] + TRX1 disulphide [cytoplasm]
   Genes: KLMA_20093

17863. diffusion: TRX1 disulphide [c]=>[m]
   TRX1 disulphide [cytoplasm] -> TRX1 disulphide [mitochondrion]
   Genes: KLMA_60104

17864. active diffusion: TRX1 disulphide [m]=>[c]
   H2O [mitochondrion] + ATP [mitochondrion] + TRX1 disulphide [mitochondrion] -> H+ [mitochondrion] + ADP [mitochondrion] + phosphate [mitochondrion] + TRX1 disulphide [cytoplasm]
   Genes: KLMA_50087

17865. diffusion: TRX1 disulphide [m]<=>[c]
   TRX1 disulphide [cytoplasm] -> TRX1 disulphide [mitochondrion]
   Genes: KLMA_50482

17866. active diffusion: TRX1 disulphide [m]=>[c]
   H2O [mitochondrion] + ATP [mitochondrion] + TRX1 disulphide [mitochondrion] -> H+ [mitochondrion] + ADP [mitochondrion] + phosphate [mitochondrion] + TRX1 disulphide [cytoplasm]
   Genes: KLMA_10353

17867. active diffusion: TRX1 disulphide [m]=>[c]
   H2O [mitochondrion] + ATP [mitochondrion] + TRX1 disulphide [mitochondrion] -> H+ [mitochondrion] + ADP [mitochondrion] + phosphate [mitochondrion] + TRX1 disulphide [cytoplasm]
   Genes: KLMA_60294

17868. active diffusion: TRX1 disulphide [m]=>[c]
   H2O [mitochondrion] + ATP [mitochondrion] + TRX1 disulphide [mitochondrion] -> H+ [mitochondrion] + ADP [mitochondrion] + phosphate [mitochondrion] + TRX1 disulphide [cytoplasm]
   Genes: KLMA_50195

17869. active diffusion: TRX1 disulphide [m]=>[c]
   H2O [mitochondrion] + ATP [mitochondrion] + TRX1 disulphide [mitochondrion] -> H+ [mitochondrion] + ADP [mitochondrion] + phosphate [mitochondrion] + TRX1 disulphide [cytoplasm]
   Genes: KLMA_20731

17870. active diffusion: TRX1 disulphide [m]=>[c]
   H2O [mitochondrion] + ATP [mitochondrion] + TRX1 disulphide [mitochondrion] -> H+ [mitochondrion] + ADP [mitochondrion] + phosphate [mitochondrion] + TRX1 disulphide [cytoplasm]
   Genes: KLMA_70202

17871. active diffusion: TRX1 disulphide [m]=>[c]
   H2O [mitochondrion] + ATP [mitochondrion] + TRX1 disulphide [mitochondrion] -> H+ [mitochondrion] + ADP [mitochondrion] + phosphate [mitochondrion] + TRX1 disulphide [cytoplasm]
   Genes: KLMA_40309

17872. active diffusion: TRX1 disulphide [m]=>[c]
   H2O [mitochondrion] + ATP [mitochondrion] + TRX1 disulphide [mitochondrion] -> H+ [mitochondrion] + ADP [mitochondrion] + phosphate [mitochondrion] + TRX1 disulphide [cytoplasm]
   Genes: KLMA_40459

17873. active diffusion: TRX1 disulphide [m]=>[c]
   H2O [mitochondrion] + ATP [mitochondrion] + TRX1 disulphide [mitochondrion] -> H+ [mitochondrion] + ADP [mitochondrion] + phosphate [mitochondrion] + TRX1 disulphide [cytoplasm]
   Genes: KLMA_30456

17874. active diffusion: TRX1 disulphide [m]=>[c]
   H2O [mitochondrion] + ATP [mitochondrion] + TRX1 disulphide [mitochondrion] -> H+ [mitochondrion] + ADP [mitochondrion] + phosphate [mitochondrion] + TRX1 disulphide [cytoplasm]
   Genes: KLMA_40511

17875. active diffusion: TRX1 disulphide [m]=>[c]
   H2O [mitochondrion] + ATP [mitochondrion] + TRX1 disulphide [mitochondrion] -> H+ [mitochondrion] + ADP [mitochondrion] + phosphate [mitochondrion] + TRX1 disulphide [cytoplasm]
   Genes: KLMA_60198

17876. active diffusion: TRX1 disulphide [m]=>[c]
   H2O [mitochondrion] + ATP [mitochondrion] + TRX1 disulphide [mitochondrion] -> H+ [mitochondrion] + ADP [mitochondrion] + phosphate [mitochondrion] + TRX1 disulphide [cytoplasm]
   Genes: KLMA_70295

17877. active diffusion: TRX1 disulphide [m]=>[c]
   H2O [mitochondrion] + ATP [mitochondrion] + TRX1 disulphide [mitochondrion] -> H+ [mitochondrion] + ADP [mitochondrion] + phosphate [mitochondrion] + TRX1 disulphide [cytoplasm]
   Genes: KLMA_20626

17878. active diffusion: TRX1 disulphide [m]=>[c]
   H2O [mitochondrion] + ATP [mitochondrion] + TRX1 disulphide [mitochondrion] -> H+ [mitochondrion] + ADP [mitochondrion] + phosphate [mitochondrion] + TRX1 disulphide [cytoplasm]
   Genes: KLMA_80337

17879. active diffusion: TRX1 disulphide [m]=>[c]
   H2O [mitochondrion] + ATP [mitochondrion] + TRX1 disulphide [mitochondrion] -> H+ [mitochondrion] + ADP [mitochondrion] + phosphate [mitochondrion] + TRX1 disulphide [cytoplasm]
   Genes: KLMA_50550

17880. active diffusion: TRX1 disulphide [m]=>[c]
   H2O [mitochondrion] + ATP [mitochondrion] + TRX1 disulphide [mitochondrion] -> H+ [mitochondrion] + ADP [mitochondrion] + phosphate [mitochondrion] + TRX1 disulphide [cytoplasm]
   Genes: KLMA_20424

17881. diffusion: TRX1 disulphide [m]<=>[c]
   TRX1 disulphide [mitochondrion] -> TRX1 disulphide [cytoplasm]
   Genes: KLMA_50482

17882. diffusion: TRX1 disulphide [m]=>[c]
   TRX1 disulphide [mitochondrion] -> TRX1 disulphide [cytoplasm]
   Genes: KLMA_20433

17883. active diffusion: uracil [c]=>[e]
   ATP [cytoplasm] + H2O [cytoplasm] + uracil [cytoplasm] -> H+ [cytoplasm] + ADP [cytoplasm] + phosphate [cytoplasm] + uracil [extracellular]
   Genes: KLMA_20471

17884. active diffusion: uracil [e]=>[c]
   ATP [cytoplasm] + H2O [cytoplasm] + uracil [extracellular] -> H+ [cytoplasm] + ADP [cytoplasm] + phosphate [cytoplasm] + uracil [cytoplasm]
   Genes: KLMA_10655

17885. active diffusion: uracil [c]=>[e]
   ATP [cytoplasm] + H2O [cytoplasm] + uracil [cytoplasm] -> H+ [cytoplasm] + ADP [cytoplasm] + phosphate [cytoplasm] + uracil [extracellular]
   Genes: KLMA_10655

17886. active diffusion: uracil [e]=>[c]
   ATP [cytoplasm] + H2O [cytoplasm] + uracil [extracellular] -> H+ [cytoplasm] + ADP [cytoplasm] + phosphate [cytoplasm] + uracil [cytoplasm]
   Genes: KLMA_40244

17887. active diffusion: uracil [c]=>[e]
   ATP [cytoplasm] + H2O [cytoplasm] + uracil [cytoplasm] -> H+ [cytoplasm] + ADP [cytoplasm] + phosphate [cytoplasm] + uracil [extracellular]
   Genes: KLMA_40244

17888. active diffusion: uracil [e]=>[c]
   ATP [cytoplasm] + H2O [cytoplasm] + uracil [extracellular] -> H+ [cytoplasm] + ADP [cytoplasm] + phosphate [cytoplasm] + uracil [cytoplasm]
   Genes: KLMA_40245

17889. active diffusion: uracil [c]=>[e]
   ATP [cytoplasm] + H2O [cytoplasm] + uracil [cytoplasm] -> H+ [cytoplasm] + ADP [cytoplasm] + phosphate [cytoplasm] + uracil [extracellular]
   Genes: KLMA_40245

17890. active diffusion: uracil [e]=>[c]
   ATP [cytoplasm] + H2O [cytoplasm] + uracil [extracellular] -> H+ [cytoplasm] + ADP [cytoplasm] + phosphate [cytoplasm] + uracil [cytoplasm]
   Genes: KLMA_10653

17891. active diffusion: uracil [c]=>[e]
   ATP [cytoplasm] + H2O [cytoplasm] + uracil [cytoplasm] -> H+ [cytoplasm] + ADP [cytoplasm] + phosphate [cytoplasm] + uracil [extracellular]
   Genes: KLMA_10653

17892. symport: H+, uracil [e]=>[c]
   H+ [extracellular] + uracil [extracellular] -> H+ [cytoplasm] + uracil [cytoplasm]
   Genes: KLMA_70083

17893. antiport: H+ vs uracil [e]<=>[c]
   uracil [cytoplasm] + H+ [extracellular] -> H+ [cytoplasm] + uracil [extracellular]
   Genes: KLMA_30001

17894. symport: H+, uracil [e]=>[c]
   H+ [extracellular] + uracil [extracellular] -> H+ [cytoplasm] + uracil [cytoplasm]
   Genes: KLMA_10654

17895. antiport: H+ vs uracil [e]<=>[c]
   uracil [cytoplasm] + H+ [extracellular] -> H+ [cytoplasm] + uracil [extracellular]
   Genes: KLMA_50001

17896. symport: H+, uracil [e]=>[c]
   H+ [extracellular] + uracil [extracellular] -> H+ [cytoplasm] + uracil [cytoplasm]
   Genes: KLMA_20221

17897. antiport: H+ vs uracil [e]<=>[c]
   uracil [cytoplasm] + H+ [extracellular] -> H+ [cytoplasm] + uracil [extracellular]
   Genes: KLMA_50327

17898. symport: H+, uracil [e]=>[c]
   H+ [extracellular] + uracil [extracellular] -> H+ [cytoplasm] + uracil [cytoplasm]
   Genes: KLMA_50049

17899. antiport: H+ vs uracil [e]<=>[c]
   uracil [cytoplasm] + H+ [extracellular] -> H+ [cytoplasm] + uracil [extracellular]
   Genes: KLMA_60558

17900. symport: H+, uracil [e]=>[c]
   H+ [extracellular] + uracil [extracellular] -> H+ [cytoplasm] + uracil [cytoplasm]
   Genes: KLMA_80015

17901. antiport: H+ vs uracil [e]<=>[c]
   uracil [cytoplasm] + H+ [extracellular] -> H+ [cytoplasm] + uracil [extracellular]
   Genes: KLMA_70001

17902. symport: H+, uracil [e]=>[c]
   H+ [extracellular] + uracil [extracellular] -> H+ [cytoplasm] + uracil [cytoplasm]
   Genes: KLMA_20462

17903. antiport: H+ vs uracil [e]<=>[c]
   uracil [cytoplasm] + H+ [extracellular] -> H+ [cytoplasm] + uracil [extracellular]
   Genes: KLMA_50233

17904. antiport: H+ vs uracil [e]<=>[c]
   H+ [cytoplasm] + uracil [extracellular] -> uracil [cytoplasm] + H+ [extracellular]
   Genes: KLMA_30001

17905. antiport: H+ vs uracil [e]<=>[c]
   uracil [cytoplasm] + H+ [extracellular] -> H+ [cytoplasm] + uracil [extracellular]
   Genes: KLMA_30276

17906. antiport: H+ vs uracil [e]<=>[c]
   H+ [cytoplasm] + uracil [extracellular] -> uracil [cytoplasm] + H+ [extracellular]
   Genes: KLMA_50001

17907. antiport: H+ vs uracil [e]<=>[c]
   uracil [cytoplasm] + H+ [extracellular] -> H+ [cytoplasm] + uracil [extracellular]
   Genes: KLMA_40096

17908. antiport: H+ vs uracil [e]<=>[c]
   H+ [cytoplasm] + uracil [extracellular] -> uracil [cytoplasm] + H+ [extracellular]
   Genes: KLMA_50327

17909. antiport: H+ vs uracil [e]<=>[c]
   uracil [cytoplasm] + H+ [extracellular] -> H+ [cytoplasm] + uracil [extracellular]
   Genes: KLMA_20544

Subsystem: Transport